1428.0 (lanl/friendlyNets): Streptomycin biosynthesis
Organism: Bacillus thuringiensis
6 reactions and 12 genes.
The model file names no subsystems; reactions are grouped by the subsystem or pathway that their identifiers have in BiGG, VMH, KEGG or MetaCyc, so a group may be only a fragment of its pathway.

1. dTTP:alpha-D-glucose-1-phosphate thymidylyltransferase (rxn01675_c0), EC 2.7.7.24
   Glucose-1-phosphate + TTP -> PPi + dTDPglucose  (cytosol)
   Genes: WP_000676108.1 or WP_253265858.1

2. dTDPglucose 4,6-hydro-lyase (rxn01997_c0), EC 4.2.1.46
   dTDPglucose -> H2O + dTDP-4-oxo-6-deoxy-D-glucose  (cytosol)
   Genes: WP_003258674.1 or WP_001024178.1 or WP_000037052.1 or WP_000770927.1

3. dTDP-4-dehydro-6-deoxy-D-glucose 3,5-epimerase (rxn02000_c0), EC 5.1.3.13
   dTDP-4-oxo-6-deoxy-D-glucose <-> dTDP-4-oxo-L-rhamnose  (cytosol)
   Genes: WP_001226088.1 or WP_000869412.1

4. dTDP-6-deoxy-L-mannose:NADP+ 4-oxidoreductase (rxn02003_c0), EC 1.1.1.133
   dTDP-rhamnose + NADP <-> NADPH + H+ + dTDP-4-oxo-L-rhamnose  (cytosol)
   Genes: WP_000664662.1 or WP_000697861.1

5. 1D-myo-Inositol 3-phosphate phosphohydrolase (rxn00883_c0), EC 3.1.3.25
   Inositol 3-phosphate + H2O -> Phosphate + L-Inositol  (cytosol)
   Genes: WP_001158709.1

6. ATP:D-glucose 6-phosphotransferase (rxn00216_c0), EC 2.7.1.1, 2.7.1.2
   ATP + D-Glucose -> ADP + H+ + D-glucose-6-phosphate  (cytosol)
   Genes: WP_000391703.1

Genes: WP_001226088.1, WP_000869412.1, WP_003258674.1, WP_001024178.1, WP_000037052.1, WP_000770927.1, WP_000676108.1, WP_253265858.1, WP_001158709.1, WP_000391703.1, WP_000664662.1, WP_000697861.1